One subsystem of SRR9219833.asm1 (Gibbons-Lab/2021_microbiome_course_data), a genome-scale metabolic model of an organism or community that the file does not name: 12 reactions and 11 genes.
The model file names no subsystems; reactions are grouped by the subsystem or pathway that their identifiers have in BiGG, VMH, KEGG or MetaCyc, so a group may be only a fragment of its pathway.

1. Folate reductase, EC 1.5.1.3
   Folate + NADPH + H+ → 7,8-Dihydrofolate + NADP+  (cytosol)
   Genes: k141_39_432
   Rhea 31103, 31104; KEGG R02236; MetaNetX MNXR97400

2. Formate-tetrahydrofolate ligase, EC 6.3.4.3
   ATP + Formate + 5,6,7,8-Tetrahydrofolate → 10-Formyltetrahydrofolate + ADP + Phosphate  (cytosol)
   Genes: k141_16_234 or k141_39_203
   Rhea 20221, 20222; KEGG R00943; MetaNetX MNXR99672

3. Methenyltetrahydrofolate cyclohydrolase, EC 1.5.1.15, 3.5.4.9
   H2O + 5,10-Methenyltetrahydrofolate ⇌ 10-Formyltetrahydrofolate + H+  (cytosol)
   Genes: k141_16_234 or k141_39_203
   Rhea 23700, 23701; KEGG R01655; MetaNetX MNXR101748

4. Glycine Cleavage System, EC 1.4.4.2, 1.8.1.4, 2.1.2.10
   Glycine + NAD+ + 5,6,7,8-Tetrahydrofolate → CO2 + 5,10-Methylenetetrahydrofolate + NADH + Ammonium  (cytosol)
   Genes: k141_38_56 or (k141_16_534 and k141_38_56)
   Rhea 27758, 27759; KEGG R01221; MetaNetX MNXR100330

5. Methylenetetrahydrofolate dehydrogenase (NADP), EC 1.5.1.5
   5,10-Methylenetetrahydrofolate + NADP+ ⇌ 5,10-Methenyltetrahydrofolate + NADPH  (cytosol)
   Genes: k141_16_234 or k141_39_203
   Rhea 22812, 22813; KEGG R01220; MetaNetX MNXR101749

6. Methenyltetrahydrofolate cyclohydrolase, EC 1.5.1.15, 3.5.4.9
   H2O + 5,10-Methenyltetrahydrofolate → 10-Formyltetrahydrofolate + H+  (cytosol)
   Genes: k141_16_234
   Rhea 23700, 23701; KEGG R01655; MetaNetX MNXR101748

7. Tetrahydrofolate aminomethyltransferase, EC 2.1.2.10
   H2O + 5,10-Methenyltetrahydrofolate → 5-Formyltetrahydrofolate + H+  (cytosol)
   Genes: k141_16_480
   Rhea 34767, 34768; KEGG R02300; MetaNetX MNXR99614

8. 5 formethyltetrahydrofolate cyclo ligase, EC 6.3.3.2
   5-Formyltetrahydrofolate + ATP → ADP + 5,10-Methenyltetrahydrofolate + Phosphate  (cytosol)
   Genes: k141_39_324
   Rhea 10488, 10489; KEGG R02301; MetaNetX MNXR99668

9. Methylenetetrahydrofolate dehydrogenase  NAD, EC 1.5.1.15
   5,10-Methylenetetrahydrofolate + NAD+ → 5,10-Methenyltetrahydrofolate + NADH  (cytosol)
   Genes: k141_16_234
   Rhea 22892, 22893; KEGG R01218; MetaNetX MNXR101750

10. 5 10 methylenetetrahydrofolatereductase  NADPH, EC 1.5.1.20
   2 H+ + 5,10-Methylenetetrahydrofolate + NADPH → 5-Methyltetrahydrofolate + NADP+  (cytosol)
   Genes: k141_16_330
   Rhea 19817, 19818; KEGG R01224; MetaNetX MNXR101752

11. 2-amino-4-hydroxy-6-hydroxymethyldihydropteridine diphosphokinase
   2 Amino 4 hydroxy 6 hydroxymethyl 7 8 dihydropteridine + ATP → 2 Amino 4 hydroxy 6 hydroxymethyl 7 8 dihydropteridine diphosphate + AMP + H+  (cytosol)
   Genes: k141_39_453 or k141_39_454 or k141_39_455
   MetaNetX MNXR138523

12. Dihydropteroate synthase, EC 2.5.1.15
   2 Amino 4 hydroxy 6 hydroxymethyl 7 8 dihydropteridine diphosphate + 4-Aminobenzoate → Dihydropteroate + Diphosphate  (cytosol)
   Genes: k141_39_454
   MetaNetX MNXR143108

Genes: k141_39_454, k141_39_432, k141_39_324, k141_16_234, k141_39_203, k141_38_56, k141_16_534, k141_39_453, k141_39_455, k141_16_330, k141_16_480

Subsystem: Folate Metabolism